A KEGG organism pathway
Organism: Roseivivax sp. THAF197b (Prokaryotes > Bacteria > Alphaproteobacteria > Roseivivax) (part 9 of 9)
Derived from the reference map by orthology, which does not show that the pathway is active here.

Further reactions:
- Nicotinamide-beta-riboside <=> Nicotinamide D-ribonucleotide. Nicotinamide D-ribonucleotide + H2O <=> Nicotinamide-beta-riboside + Orthophosphate (R02323, EC 3.1.3.5). Catalysed by 5'/3'-nucleotidase: surE; 5'-nucleotidase / UDP-sugar diphosphatase: yfkN2.
- Nicotinamide D-ribonucleotide <=> NAD+. NAD+ + H2O <=> AMP + Nicotinamide D-ribonucleotide (R00103, EC 3.6.1.22, 3.6.1.9). Catalysed by NAD+ diphosphatase: nudC; nucleoside triphosphate diphosphatase: mazG.
- Nicotinamide D-ribonucleotide <=> NAD+. ATP + Nicotinamide D-ribonucleotide <=> Diphosphate + NAD+ (R00137, EC 2.7.7.18). Catalysed by nicotinate-nucleotide adenylyltransferase: nadD.
- Nicotinamide D-ribonucleotide <=> Nicotinate D-ribonucleotide. Nicotinamide D-ribonucleotide + H2O <=> Nicotinate D-ribonucleotide + Ammonia (R02322, EC 3.5.1.42). Catalysed by nicotinamide-nucleotide amidase: pncC (FIV09_11590).
- L-Rhamnose <=> L-Rhamnulose (R02437, EC 5.3.1.14). Catalysed by L-rhamnose isomerase / sugar isomerase: xylA (FIV09_12180).
- 2,4-Diketo-3-deoxy-L-fuconate <=> (S)-Lactate. 2,4-Diketo-3-deoxy-L-fuconate + H2O <=> (S)-Lactate + Pyruvate (R10691, EC 3.7.1.26). Catalysed by 2,4-didehydro-3-deoxy-L-rhamnonate hydrolase: FIV09_10400.
- Deoxycytidine <=> Deoxyuridine. Deoxycytidine + H2O <=> Deoxyuridine + Ammonia (R02485, EC 3.5.4.5). Catalysed by cytidine deaminase: cdd.
- Deoxyuridine <=> dUMP. ATP + Deoxyuridine <=> ADP + dUMP (R02099, EC 2.7.1.21). Catalysed by thymidine kinase: tdk.
- Deoxyuridine <=> dUMP. dUMP + H2O <=> Deoxyuridine + Orthophosphate (R02102, EC 3.1.3.5, 3.1.3.89). Catalysed by 5'/3'-nucleotidase: surE; 5'-nucleotidase: FIV09_17825; 5'-nucleotidase / UDP-sugar diphosphatase: yfkN2.
- Deoxyuridine <=> Uracil. Deoxyuridine + Orthophosphate <=> Uracil + 2-Deoxy-D-ribose 1-phosphate (R02484, EC 2.4.2.4, 2.4.2.1). Catalysed by thymidine phosphorylase: deoA; purine-nucleoside phosphorylase: deoD.
- (R)-Lactaldehyde <=> Methylglyoxal. (R)-Lactaldehyde + NAD+ <=> Methylglyoxal + NADH + H+ (R02527, EC 1.1.1.79). Catalysed by glyoxylate/hydroxypyruvate reductase: ghrA.
- (R)-S-Lactoylglutathione <=> Methylglyoxal. (R)-S-Lactoylglutathione <=> Glutathione + Methylglyoxal (R02530, EC 4.4.1.5). Catalysed by lactoylglutathione lyase: gloA1 (FIV09_00745), gloA2 (FIV09_02340).
- beta-D-Fructose 6-phosphate <=> alpha-D-Glucose 6-phosphate. alpha-D-Glucose 6-phosphate <=> beta-D-Fructose 6-phosphate (R02740, EC 5.3.1.9). Catalysed by glucose-6-phosphate isomerase: pgi.
- 2-Deoxy-D-ribose 1-phosphate <=> 2-Deoxy-D-ribose 5-phosphate (R02749, EC 5.4.2.7). Catalysed by phosphopentomutase: deoB.
- 2-Deoxy-D-ribose 5-phosphate <=> D-Glyceraldehyde 3-phosphate. 2-Deoxy-D-ribose 5-phosphate <=> D-Glyceraldehyde 3-phosphate + Acetaldehyde (R01066, EC 4.1.2.4). Catalysed by deoxyribose-phosphate aldolase: deoC (FIV09_15980).
- 2-Deoxy-D-ribose 5-phosphate <=> Deoxyribose. 2-Deoxy-D-ribose 5-phosphate + ADP <=> Deoxyribose + ATP (R02750, EC 2.7.1.15). Catalysed by ribokinase: rbsK1, rbsK2.
- 3-Oxoacyl-[acyl-carrier protein] <=> (3R)-3-Hydroxyacyl-[acyl-carrier protein]. (3R)-3-Hydroxyacyl-[acyl-carrier protein] + NADP+ <=> 3-Oxoacyl-[acyl-carrier protein] + NADPH + H+ (R02767, EC 1.1.1.100). Catalysed by 3-oxoacyl-[acyl-carrier protein] reductase: fabG2, fabG5, rhlG, tsaC2.
- (3R)-3-Hydroxyacyl-[acyl-carrier protein] <=> trans-2,3-Dehydroacyl-[acyl-carrier protein]. (3R)-3-Hydroxyacyl-[acyl-carrier protein] <=> trans-2,3-Dehydroacyl-[acyl-carrier protein] + H2O (R10208, EC 4.2.1.59). Catalysed by 3-hydroxyacyl-[acyl-carrier protein] dehydratase / trans-2-decenoyl-[acyl-carrier protein] isomerase: fabA; 3-hydroxyacyl-[acyl-carrier-protein] dehydratase: fabZ.
- UDP-N-acetylmuramoyl-L-alanine <=> UDP-N-acetylmuramoyl-L-alanyl-D-glutamate. ATP + UDP-N-acetylmuramoyl-L-alanine + D-Glutamate <=> ADP + Orthophosphate + UDP-N-acetylmuramoyl-L-alanyl-D-glutamate (R02783, EC 6.3.2.9). Catalysed by UDP-N-acetylmuramoylalanine--D-glutamate ligase: murD (FIV09_12380).
- UDP-N-acetylmuramoyl-L-alanyl-gamma-D-glutamyl-L-lysine <=> UDPMurNAc(oyl-L-Ala-D-gamma-Glu-L-Lys-D-Ala-D-Ala). ATP + UDP-N-acetylmuramoyl-L-alanyl-gamma-D-glutamyl-L-lysine + D-Alanyl-D-alanine <=> ADP + Orthophosphate + UDPMurNAc(oyl-L-Ala-D-gamma-Glu-L-Lys-D-Ala-D-Ala) (R04573, EC 6.3.2.10). Catalysed by UDP-N-acetylmuramoyl-tripeptide--D-alanyl-D-alanine ligase: murF.
- UDPMurNAc(oyl-L-Ala-D-gamma-Glu-L-Lys-D-Ala-D-Ala) <=> MurAc(oyl-L-Ala-D-gamma-Glu-L-Lys-D-Ala-D-Ala)-diphospho-undecaprenol. UDPMurNAc(oyl-L-Ala-D-gamma-Glu-L-Lys-D-Ala-D-Ala) + di-trans,poly-cis-Undecaprenyl phosphate <=> UMP + MurAc(oyl-L-Ala-D-gamma-Glu-L-Lys-D-Ala-D-Ala)-diphospho-undecaprenol (R05629, EC 2.7.8.13). Catalysed by phospho-N-acetylmuramoyl-pentapeptide-transferase: mraY.
- MurAc(oyl-L-Ala-D-gamma-Glu-L-Lys-D-Ala-D-Ala)-diphospho-undecaprenol <=> Undecaprenyl-diphospho-N-acetylmuramoyl-(N-acetylglucosamine)-L-alanyl-gamma-D-glutamyl-L-lysyl-D-alanyl-D-alanine. MurAc(oyl-L-Ala-D-gamma-Glu-L-Lys-D-Ala-D-Ala)-diphospho-undecaprenol + UDP-N-acetyl-alpha-D-glucosamine <=> Undecaprenyl-diphospho-N-acetylmuramoyl-(N-acetylglucosamine)-L-alanyl-gamma-D-glutamyl-L-lysyl-D-alanyl-D-alanine + UDP (R05662, EC 2.4.1.227). Catalysed by UDP-N-acetylglucosamine--N-acetylmuramyl-(pentapeptide) pyrophosphoryl-undecaprenol N-acetylglucosamine transferase: murG.
- XTP <=> Xanthosine 5'-phosphate. XTP + H2O <=> Xanthosine 5'-phosphate + Diphosphate (R02720, EC 3.6.1.66). Catalysed by XTP/dITP diphosphohydrolase: FIV09_17920.
- Pantetheine <=> Pantetheine 4'-phosphate. ATP + Pantetheine <=> ADP + Pantetheine 4'-phosphate (R02971, EC 2.7.1.33). Catalysed by type III pantothenate kinase: coaX.
- Reduced coenzyme F420 <=> Coenzyme F420. Coenzyme F420 + Hydrogen <=> Reduced coenzyme F420 (R03025, EC 1.12.98.1). Catalysed by coenzyme F420 hydrogenase subunit beta: FIV09_12385.
- UDP-N-acetylmuramoyl-L-alanine <=> UDP-N-acetylmuramate. ATP + UDP-N-acetylmuramate + L-Alanine <=> ADP + Orthophosphate + UDP-N-acetylmuramoyl-L-alanine (R03193, EC 6.3.2.8). Catalysed by UDP-N-acetylmuramate--alanine ligase: murC (FIV09_04130).
- 4-Trimethylammoniobutanal <=> 4-Trimethylammoniobutanoate. 4-Trimethylammoniobutanal + NAD+ + H2O <=> 4-Trimethylammoniobutanoate + NADH + H+ (R03283, EC 1.2.1.3). Catalysed by aldehyde dehydrogenase (NAD+): aldA, ald2.
- 4-Trimethylammoniobutanoate <=> Carnitine. 4-Trimethylammoniobutanoate + 2-Oxoglutarate + Oxygen <=> Carnitine + Succinate + CO2 (R02397, EC 1.14.11.1). Catalysed by gamma-butyrobetaine dioxygenase: FIV09_00930.
- 2-Carboxy-2,5-dihydro-5-oxofuran-2-acetate <=> 3-Carboxy-cis,cis-muconate (R03307, EC 5.5.1.2). Catalysed by 3-carboxy-cis,cis-muconate cycloisomerase: pcaB (FIV09_13240).
- 3-Carboxy-cis,cis-muconate <=> 3,4-Dihydroxybenzoate. 3,4-Dihydroxybenzoate + Oxygen <=> 3-Carboxy-cis,cis-muconate (R01631, EC 1.13.11.3). Catalysed by protocatechuate 3,4-dioxygenase, alpha subunit: pcaG (FIV09_18975); protocatechuate 3,4-dioxygenase, beta subunit: pcaH (FIV09_18980).
- 2-Carboxy-2,5-dihydro-5-oxofuran-2-acetate <=> 2-Oxo-2,3-dihydrofuran-5-acetate. 2-Carboxy-2,5-dihydro-5-oxofuran-2-acetate <=> 2-Oxo-2,3-dihydrofuran-5-acetate + CO2 (R03470, EC 4.1.1.44). Catalysed by 4-carboxymuconolactone decarboxylase: FIV09_05015, FIV09_08350, FIV09_18985.
- 2',3'-Cyclic AMP <=> 3'-AMP. 2',3'-Cyclic AMP + H2O <=> 3'-AMP (R03537, EC 3.1.4.16). Catalysed by 2',3'-cyclic-nucleotide 2'-phosphodiesterase / 3'-nucleotidase: yfkN1 (FIV09_02005); 2',3'-cyclic-nucleotide 2'-phosphodiesterase: FIV09_04205.
- 3'-AMP <=> Adenosine. 3'-AMP + H2O <=> Adenosine + Orthophosphate (R01562, EC 3.1.3.6). Catalysed by 2',3'-cyclic-nucleotide 2'-phosphodiesterase / 3'-nucleotidase: yfkN1; 5'/3'-nucleotidase: surE.
- 2',3'-Cyclic UMP <=> 3'-UMP. 2',3'-Cyclic UMP + H2O <=> 3'-UMP (R03538, EC 3.1.4.16). Catalysed by 2',3'-cyclic-nucleotide 2'-phosphodiesterase / 3'-nucleotidase: yfkN1; 2',3'-cyclic-nucleotide 2'-phosphodiesterase: FIV09_04205.
- 3'-UMP <=> Uridine. 3'-UMP + H2O <=> Uridine + Orthophosphate (R01877, EC 3.1.3.6). Catalysed by 2',3'-cyclic-nucleotide 2'-phosphodiesterase / 3'-nucleotidase: yfkN1; 5'/3'-nucleotidase: surE.
- Cyanate <=> Carbamate. Cyanate + H+ + HCO3- <=> CO2 + Carbamate (R03546, EC 4.2.1.104). Catalysed by cyanate lyase: cynS (FIV09_10865).
- Carbamate <=> Carbamoyl phosphate. ATP + Carbamate <=> ADP + Carbamoyl phosphate (R01395, EC 6.3.5.5). Catalysed by carbamoyl-phosphate synthase large subunit: carB, FIV09_06355; carbamoyl-phosphate synthase small subunit: carA.
- L-Selenocysteine <=> L-Alanine + Hydrogen selenide. L-Selenocysteine + Reduced acceptor <=> Hydrogen selenide + L-Alanine + Acceptor (R03599, EC 4.4.1.16). Catalysed by cysteine desulfurase / selenocysteine lyase: csd1 (FIV09_08245), csd2 (FIV09_14750).
- Hydrogen selenide <=> Selenophosphoric acid. ATP + Hydrogen selenide + H2O <=> AMP + Selenophosphoric acid + Orthophosphate (R03595, EC 2.7.9.3). Catalysed by selenide, water dikinase: selD (FIV09_07205).
- Glutaminyl-tRNA <=> L-Glutamyl-tRNA(Gln). Glutaminyl-tRNA + L-Glutamate + Orthophosphate + ADP <=> L-Glutamyl-tRNA(Gln) + L-Glutamine + ATP + H2O (R03905, EC 6.3.5.7). Catalysed by aspartyl-tRNA(Asn)/glutamyl-tRNA(Gln) amidotransferase subunit A: gatA2 (FIV09_11420), gatA4 (FIV09_16705); aspartyl-tRNA(Asn)/glutamyl-tRNA(Gln) amidotransferase subunit B: gatB (FIV09_05720); aspartyl-tRNA(Asn)/glutamyl-tRNA(Gln) amidotransferase subunit C: gatC (FIV09_11425).
- 2',3'-Cyclic CMP <=> 3'-CMP. 2',3'-Cyclic CMP + H2O <=> 3'-CMP (R03929, EC 3.1.4.16). Catalysed by 2',3'-cyclic-nucleotide 2'-phosphodiesterase / 3'-nucleotidase: yfkN1; 2',3'-cyclic-nucleotide 2'-phosphodiesterase: FIV09_04205.
- 3'-CMP <=> Cytidine. 3'-CMP + H2O <=> Cytidine + Orthophosphate (R02370, EC 3.1.3.6). Catalysed by 2',3'-cyclic-nucleotide 2'-phosphodiesterase / 3'-nucleotidase: yfkN1; 5'/3'-nucleotidase: surE.
- 3-Hydroxyisovaleryl-CoA <=> 3-Methylcrotonyl-CoA. 3-Hydroxyisovaleryl-CoA <=> 3-Methylcrotonyl-CoA + H2O (R04137, EC 4.2.1.17). Catalysed by 3-hydroxyacyl-CoA dehydrogenase / enoyl-CoA hydratase / 3-hydroxybutyryl-CoA epimerase: fadJ2.
- alpha-D-Galactosyl-(1->4)-beta-D-galactosyl-(1->4)-beta-D-glucosyl-(1<->1)-ceramide <=> Lactosylceramide. alpha-D-Galactosyl-(1->4)-beta-D-galactosyl-(1->4)-beta-D-glucosyl-(1<->1)-ceramide + H2O <=> D-Galactose + Lactosylceramide (R03618, EC 3.2.1.22). Catalysed by alpha-galactosidase: rafA.
- (2S,3S)-3-Hydroxy-2-methylbutanoyl-CoA <=> 2-Methylacetoacetyl-CoA. (2S,3S)-3-Hydroxy-2-methylbutanoyl-CoA + NAD+ <=> 2-Methylacetoacetyl-CoA + NADH + H+ (R04203, EC 1.1.1.35). Catalysed by 3-hydroxyacyl-CoA dehydrogenase / enoyl-CoA hydratase / 3-hydroxybutyryl-CoA epimerase: fadJ2.
- (2S,3S)-3-Hydroxy-2-methylbutanoyl-CoA <=> 2-Methylbut-2-enoyl-CoA. (2S,3S)-3-Hydroxy-2-methylbutanoyl-CoA <=> 2-Methylbut-2-enoyl-CoA + H2O (R04204, EC 4.2.1.17). Catalysed by 3-hydroxyacyl-CoA dehydrogenase / enoyl-CoA hydratase / 3-hydroxybutyryl-CoA epimerase: fadJ2.
- 2-Methylbut-2-enoyl-CoA <=> (S)-2-Methylbutanoyl-CoA. (S)-2-Methylbutanoyl-CoA + Acceptor <=> 2-Methylbut-2-enoyl-CoA + Reduced acceptor (R03172, EC 1.3.8.7). Catalysed by acyl-CoA dehydrogenase: bbsG, mmgC1, acdA3.
- (1E)-4-Oxobut-1-ene-1,2,4-tricarboxylate <=> (1E,3E)-4-Hydroxybuta-1,3-diene-1,2,4-tricarboxylate (R07839, EC 5.3.2.8). Catalysed by 4-oxalomesaconate tautomerase: galD (FIV09_09365).
- 3-(3-Hydroxyphenyl)propanoic acid <=> 3-(2,3-Dihydroxyphenyl)propanoate. 3-(3-Hydroxyphenyl)propanoic acid + Oxygen + NADH + H+ <=> 3-(2,3-Dihydroxyphenyl)propanoate + H2O + NAD+ (R06786, EC 1.14.13.127). Catalysed by 3-(3-hydroxy-phenyl)propionate hydroxylase: mhpA.
- Phenylpropanoate <=> cis-3-(Carboxy-ethyl)-3,5-cyclo-hexadiene-1,2-diol. Phenylpropanoate + Oxygen + NADH + H+ <=> cis-3-(Carboxy-ethyl)-3,5-cyclo-hexadiene-1,2-diol + NAD+ (R06782, EC 1.14.12.19). Catalysed by 3-phenylpropionate/trans-cinnamate dioxygenase ferredoxin reductase component: fdr.
- 5-Hydroxyindoleacetaldehyde <=> 5-Hydroxyindoleacetate. 5-Hydroxyindoleacetaldehyde + NAD+ + H2O <=> 5-Hydroxyindoleacetate + H+ + NADH (R04903, EC 1.2.1.3). Catalysed by aldehyde dehydrogenase (NAD+): aldA, ald2.
- L-Selenocystathionine <=> Selenohomocysteine. L-Selenocystathionine + H2O <=> Selenohomocysteine + Ammonia + Pyruvate (R04941, EC 4.4.1.13). Catalysed by cysteine-S-conjugate beta-lyase: patB.
- Selenohomocysteine <=> L-Selenomethionine. Selenohomocysteine + 5-Methyltetrahydropteroyltri-L-glutamate <=> L-Selenomethionine + Tetrahydropteroyltri-L-glutamate (R09365, EC 2.1.1.13, 2.1.1.14). Catalysed by 5-methyltetrahydrofolate--homocysteine methyltransferase: yitJ, acsE; 5-methyltetrahydropteroyltriglutamate--homocysteine methyltransferase: FIV09_00110.
- L-Selenomethionine <=> Selenomethionyl-tRNA(Met). ATP + L-Selenomethionine + tRNA(Met) <=> AMP + Diphosphate + Selenomethionyl-tRNA(Met) (R04773, EC 6.1.1.10). Catalysed by methionyl-tRNA synthetase: metG2 (FIV09_04590).
- 2',3'-Cyclic GMP <=> Guanosine 3'-phosphate. 2',3'-Cyclic GMP + H2O <=> Guanosine 3'-phosphate (R05135, EC 3.1.4.16). Catalysed by 2',3'-cyclic-nucleotide 2'-phosphodiesterase / 3'-nucleotidase: yfkN1; 2',3'-cyclic-nucleotide 2'-phosphodiesterase: FIV09_04205.
- Guanosine 3'-phosphate <=> Guanosine. Guanosine 3'-phosphate + H2O <=> Guanosine + Orthophosphate (R02148, EC 3.1.3.6). Catalysed by 2',3'-cyclic-nucleotide 2'-phosphodiesterase / 3'-nucleotidase: yfkN1; 5'/3'-nucleotidase: surE.
- Ethanol <=> Acetaldehyde. Ethanol + 2 Ferricytochrome c <=> 2 Ferrocytochrome c + Acetaldehyde + 2 H+ (R05198, EC 1.1.2.8). Catalysed by alcohol dehydrogenase (cytochrome c): qedA (FIV09_16890).
- trans-3-Chloroacrylic acid <=> trans-3-Chloroallyl aldehyde. trans-3-Chloroallyl aldehyde + H2O <=> trans-3-Chloroacrylic acid + 2 H+ (R05237, EC 1.2.1.3). Catalysed by aldehyde dehydrogenase (NAD+): aldA, ald2.
- trans-3-Chloroallyl aldehyde <=> trans-3-Chloro-2-propene-1-ol. trans-3-Chloro-2-propene-1-ol + NAD+ <=> trans-3-Chloroallyl aldehyde + NADH + H+ (R05233, EC 1.1.1.1). Catalysed by S-(hydroxymethyl)glutathione dehydrogenase / alcohol dehydrogenase: flhA, FIV09_13250.
- cis-3-Chloroacrylic acid <=> cis-3-Chloroallyl aldehyde. cis-3-Chloroallyl aldehyde + H2O <=> cis-3-Chloroacrylic acid + 2 H+ (R05238, EC 1.2.1.3). Catalysed by aldehyde dehydrogenase (NAD+): aldA, ald2.
- cis-3-Chloroallyl aldehyde <=> cis-3-Chloro-2-propene-1-ol. cis-3-Chloro-2-propene-1-ol + NAD+ <=> cis-3-Chloroallyl aldehyde + NADH + H+ (R05234, EC 1.1.1.1). Catalysed by S-(hydroxymethyl)glutathione dehydrogenase / alcohol dehydrogenase: flhA, FIV09_13250.
- Chloroacetic acid <=> Chloroacetaldehyde. Chloroacetaldehyde + NAD+ + H2O <=> Chloroacetic acid + NADH + H+ (R05286, EC 1.2.1.3). Catalysed by aldehyde dehydrogenase (NAD+): aldA, ald2.
- Chloroacetaldehyde <=> 2-Chloroethanol. 2-Chloroethanol + 2 Ferricytochrome c <=> Chloroacetaldehyde + 2 Ferrocytochrome c + 2 H+ (R05285, EC 1.1.2.8). Catalysed by alcohol dehydrogenase (cytochrome c): qedA.
- Chloroacetic acid <=> Glycolate. Chloroacetic acid + H2O <=> Glycolate + Hydrochloric acid (R05287, EC 3.8.1.2, 3.8.1.3). Catalysed by 2-haloacid dehalogenase: FIV09_01215, hadL (FIV09_13565); haloacetate dehalogenase: dehH1 (FIV09_11265).
- cis-2-Chloro-4-carboxymethylenebut-2-en-1,4-olide <=> 2-Chloromaleylacetate. cis-2-Chloro-4-carboxymethylenebut-2-en-1,4-olide + H2O <=> 2-Chloromaleylacetate (R05511, EC 3.1.1.45). Catalysed by carboxymethylenebutenolidase: clcD.
- 4-Chlorocatechol <=> 5-Chloro-2-hydroxymuconic semialdehyde. 4-Chlorocatechol + Oxygen <=> 5-Chloro-2-hydroxymuconic semialdehyde (R05406, EC 1.13.11.2). Catalysed by catechol 2,3-dioxygenase: catE.
- L-Allothreonine <=> Glycine. L-Allothreonine <=> Glycine + Acetaldehyde (R06171, EC 4.1.2.48). Catalysed by threonine aldolase: ltaE.
- (R,R)-Tartaric acid <=> 2-Hydroxy-3-oxosuccinate. (R,R)-Tartaric acid + NAD+ <=> 2-Hydroxy-3-oxosuccinate + NADH + H+ (R06180, EC 1.1.1.93). Catalysed by tartrate dehydrogenase/decarboxylase / D-malate dehydrogenase: ttuC'.
- 2-Fluorobenzoate <=> 2-Fluorocyclohexadiene-cis,cis-1,2-diol-1-carboxylate. 2-Fluorobenzoate + NADH + H+ + Oxygen <=> 2-Fluorocyclohexadiene-cis,cis-1,2-diol-1-carboxylate + NAD+ (R08100, EC 1.14.12.10). Catalysed by benzoate/toluate 1,2-dioxygenase subunit alpha: cbdA; benzoate/toluate 1,2-dioxygenase subunit beta: cbdB; benzoate/toluate 1,2-dioxygenase reductase component: benC.
- 3-Fluorobenzoate <=> 5-Fluorocyclohexadiene-cis,cis-1,2-diol-1-carboxylate. 3-Fluorobenzoate + NADH + H+ + Oxygen <=> 5-Fluorocyclohexadiene-cis,cis-1,2-diol-1-carboxylate + NAD+ (R08109, EC 1.14.12.10). Catalysed by benzoate/toluate 1,2-dioxygenase subunit alpha: cbdA; benzoate/toluate 1,2-dioxygenase subunit beta: cbdB; benzoate/toluate 1,2-dioxygenase reductase component: benC.
- 5-Fluorocyclohexadiene-cis,cis-1,2-diol-1-carboxylate <=> 4-Fluorocatechol. 5-Fluorocyclohexadiene-cis,cis-1,2-diol-1-carboxylate + NAD+ <=> 4-Fluorocatechol + NADH + CO2 + H+ (R08112, EC 1.3.1.25). Catalysed by dihydroxycyclohexadiene carboxylate dehydrogenase: ycdF3.
- 4-Fluorocatechol <=> 3-Fluoro-cis,cis-muconate. 4-Fluorocatechol + Oxygen <=> 3-Fluoro-cis,cis-muconate (R08115, EC 1.13.11.1). Catalysed by catechol 1,2-dioxygenase: npcC.
- 3-Fluoro-cis,cis-muconate <=> 4-Fluoromuconolactone (R08116, EC 5.5.1.1). Catalysed by muconate cycloisomerase: catB.
- 4-Fluoromuconolactone <=> 2-Maleylacetate. 4-Fluoromuconolactone + H2O <=> 2-Maleylacetate + Hydrofluoric acid (R08121, EC 3.1.1.45). Catalysed by carboxymethylenebutenolidase: clcD.
- 4-Fluorobenzoate <=> 4-Fluorocyclohexadiene-cis,cis-1,2-diol-1-carboxylate. 4-Fluorobenzoate + NADH + H+ + Oxygen <=> 4-Fluorocyclohexadiene-cis,cis-1,2-diol-1-carboxylate + NAD+ (R08110, EC 1.14.12.10). Catalysed by benzoate/toluate 1,2-dioxygenase subunit alpha: cbdA; benzoate/toluate 1,2-dioxygenase subunit beta: cbdB; benzoate/toluate 1,2-dioxygenase reductase component: benC.
- 4-Fluorocyclohexadiene-cis,cis-1,2-diol-1-carboxylate <=> 4-Fluorocatechol. 4-Fluorocyclohexadiene-cis,cis-1,2-diol-1-carboxylate + NAD+ <=> 4-Fluorocatechol + NADH + CO2 + H+ (R08113, EC 1.3.1.25). Catalysed by dihydroxycyclohexadiene carboxylate dehydrogenase: ycdF3.
- Chlorophyll b <=> Chlorophyllide b. Chlorophyllide b + Phytyl diphosphate <=> Chlorophyll b + Diphosphate (R09067, EC 2.5.1.62). Catalysed by chlorophyll/bacteriochlorophyll a synthase: FIV09_18135.
- 1D-chiro-Inositol <=> 1-Keto-D-chiro-inositol. 1D-chiro-Inositol + NAD+ <=> 1-Keto-D-chiro-inositol + NADH + H+ (R09951, EC 1.1.1.369). Catalysed by myo-inositol 2-dehydrogenase / D-chiro-inositol 1-dehydrogenase: idhA, pht6.
- Linamarin <=> Acetone cyanohydrin. Linamarin + H2O <=> Acetone cyanohydrin + beta-D-Glucose (R10040, EC 3.2.1.21). Catalysed by beta-glucosidase: bglB.
- 2-Dehydro-3-deoxy-L-fuconate <=> 2,4-Diketo-3-deoxy-L-fuconate. 2-Dehydro-3-deoxy-L-fuconate + NAD+ <=> 2,4-Diketo-3-deoxy-L-fuconate + NADH + H+ (R10690, EC 1.1.1.434). Catalysed by 2-dehydro-3-deoxy-L-fuconate 4-dehydrogenase: FIV09_10450.
- (S)-2-Aminobutanoate <=> 2-Oxobutanoate. (S)-2-Aminobutanoate + 2-Oxoglutarate <=> 2-Oxobutanoate + L-Glutamate (R10991, EC 2.6.1.42). Catalysed by branched-chain amino acid aminotransferase: ilvE1, ilvE2, ilvE3.
- (S)-2-Aminobutanoate <=> gamma-L-Glutamyl-L-2-aminobutyrate. ATP + L-Glutamate + (S)-2-Aminobutanoate <=> ADP + Orthophosphate + gamma-L-Glutamyl-L-2-aminobutyrate (R10993, EC 6.3.2.2). Catalysed by glutamate---cysteine ligase: gshA.
- gamma-L-Glutamyl-L-2-aminobutyrate <=> Ophthalmate. ATP + gamma-L-Glutamyl-L-2-aminobutyrate + Glycine <=> ADP + Orthophosphate + Ophthalmate (R10994, EC 6.3.2.3). Catalysed by glutathione synthase: gshB.
- Oxamate <=> Oxalate. Oxamate + H2O <=> Oxalate + Ammonia (R11617, EC 3.5.1.126). Catalysed by oxamate amidohydrolase: ywrD2 (FIV09_12575).
- H. pylori KDO2-lipid IVA <=> Stearoyl-KDO2-lipid IVA. Octadecanoyl-[acyl-carrier protein] + H. pylori KDO2-lipid IVA <=> Stearoyl-KDO2-lipid IVA + Acyl-carrier protein (R12193, EC 2.3.1.-). Catalysed by Kdo2-lipid IVA lauroyltransferase/acyltransferase: msbB.
- Acyl-[acyl-carrier protein] <=> Acyl phosphate. Acyl-[acyl-carrier protein] + Orthophosphate <=> Acyl phosphate + Acyl-carrier protein (R12240, EC 2.3.1.274). Catalysed by phosphate acyltransferase: plsX (FIV09_09825).
- (2R)-2-Hydroxy-4-(methylsulfanyl)butanoate <=> (2R)-4-(Dimethylsulfaniumyl)-2-hydroxybutanoate. S-Adenosyl-L-methionine + (2R)-2-Hydroxy-4-(methylsulfanyl)butanoate <=> S-Adenosyl-L-homocysteine + (2R)-4-(Dimethylsulfaniumyl)-2-hydroxybutanoate (R12666, EC 2.1.1.373). Catalysed by 2-hydroxy-4-(methylsulfanyl)butanoate S-methyltransferase: crtF1 (FIV09_08250).
- Daidzin <=> Daidzein. Daidzin + H2O <=> Daidzein + beta-D-Glucose (R13051, EC 3.2.1.21). Catalysed by beta-glucosidase: bglB.
- Acyl-[acyl-carrier protein] + Malonyl-[acyl-carrier protein] <=> 3-Oxoacyl-[acyl-carrier protein] + CO2 + Acyl-carrier protein (R02768, EC 2.3.1.179, 2.3.1.41). Catalysed by 3-oxoacyl-[acyl-carrier-protein] synthase I: fabB; 3-oxoacyl-[acyl-carrier-protein] synthase II: fabF2.

Other genes on the map:
- FIV09_10210: hypothetical protein [K00404; EC 7.1.1.9]
- FIV09_10205: Cytochrome [K00405]
- ccoP (FIV09_10195): Cbb3-type cytochrome c oxidase subunit CcoP [K00406]
- FIV09_10200: Cbb3-type cytochrome oxidase component FixQ [K00407]
- petA1 (FIV09_08450): Ubiquinol-cytochrome c reductase iron-sulfur subunit [K00411; EC 7.1.1.8]
- petA2 (FIV09_14915): Ubiquinol-cytochrome c reductase iron-sulfur subunit [K00411; EC 7.1.1.8]
- petB (FIV09_14910): Cytochrome b [K00412]
- petC (FIV09_14905): Cytochrome c1 precursor [K00413]
- cydX (FIV09_14450): Cytochrome bd ubiquinol oxidase subunit X [K00424; EC 7.1.1.7]
- atpB (FIV09_01130): ATP synthase subunit a [K02108]
- atpG1 (FIV09_01140): ATP synthase subunit b' [K02109]
- atpF (FIV09_01145): ATP synthase subunit b precursor [K02109]
- atpE (FIV09_01135): ATP synthase subunit c [K02110]
- atpA (FIV09_15775): ATP synthase subunit alpha [K02111; EC 7.1.2.2, 7.2.2.1]
- atpD (FIV09_15765): ATP synthase subunit beta [K02112; EC 7.1.2.2, 7.2.2.1]
- atpH (FIV09_15780): ATP synthase subunit delta [K02113]
- atpC (FIV09_15760): ATP synthase epsilon chain [K02114]
- atpG2 (FIV09_15770): ATP synthase gamma chain [K02115]
- ctaG (FIV09_14835): Cytochrome c oxidase assembly protein CtaG [K02258]
- ctaDII (FIV09_05550): Cytochrome c oxidase subunit 1-beta [K02274; EC 7.1.1.9]
- ctaC (FIV09_14820): Cytochrome c oxidase subunit 2 precursor [K02275; EC 7.1.1.9]
- ctaE (FIV09_14840): Cytochrome c oxidase subunit 3 [K02276; EC 7.1.1.9]
- ftsI (FIV09_12405): Peptidoglycan synthase FtsI [K03587; EC 3.4.16.4]
- pbpG2 (FIV09_16075): Penicillin-binding protein 2D [K03814; EC 2.4.99.28]
- ndh (FIV09_13195): NADH dehydrogenase [K03885; EC 1.6.5.9]
- mrcA (FIV09_11205): Penicillin-binding protein 1A [K05366; EC 2.4.99.28, 3.4.16.4]
- pbpF (FIV09_17450): Penicillin-binding protein 1F [K05367; EC 2.4.99.28]
- spoVD (FIV09_01550): Stage V sporulation protein [K05515; EC 3.4.16.4]
- dacF (FIV09_01900): D-alanyl-D-alanine carboxypeptidase DacF precursor [K07258; EC 3.4.16.4]
- dacC (FIV09_12305): D-alanyl-D-alanine carboxypeptidase DacC precursor [K07258; EC 3.4.16.4]
- dacB (FIV09_14560): D-alanyl-D-alanine carboxypeptidase DacB precursor [K07259; EC 3.4.16.4, 3.4.21.-]
- cycM1 (FIV09_01975): Cytochrome c-552 [K08738]
- FIV09_13395: Cytochrome c2 [K08738]
- cycA (FIV09_14075): Cytochrome c2 precursor [K08738]
- FIV09_18220: Cytochrome c-551 precursor [K08738]
- FIV09_19235: Cytochrome c2 [K08738]
- ssuD (FIV09_18555): Alkanesulfonate monooxygenase [K26058; EC 1.14.14.181]

This pathway is Metabolic pathways - Roseivivax sp. THAF197b.
KEGG pathway rot01100

Modules complete in this genome:
- Valine/isoleucine biosynthesis, pyruvate => valine / 2-oxobutanoate => isoleucine (M00019)
- Serine biosynthesis, glycerate-3P => serine (M00020)
- Cysteine biosynthesis, serine => cysteine (M00021)
- Shikimate pathway, phosphoenolpyruvate + erythrose-4P => chorismate (M00022)
- Tryptophan biosynthesis, chorismate => tryptophan (M00023)
- C10-C20 isoprenoid biosynthesis, bacteria (M00364)
- Ornithine biosynthesis, glutamate => ornithine (M00028)
- Pyrimidine degradation, uracil => beta-alanine, thymine => 3-aminoisobutanoate (M00046)
- De novo purine biosynthesis, PRPP + glutamine => IMP (M00048)
- Adenine ribonucleotide biosynthesis, IMP => ADP,ATP (M00049)
- Guanine ribonucleotide biosynthesis, IMP => GDP,GTP (M00050)
- Pyrimidine ribonucleotide biosynthesis, UMP => UDP/UTP,CDP/CTP (M00052)
- Cytochrome c oxidase, cbb3-type (M00156)
- Polyamine biosynthesis, arginine => ornithine => putrescine (M00134)
- Ectoine biosynthesis, aspartate => ectoine (M00033)
- Deoxyribonucleotide biosynthesis, ADP/GDP/CDP/UDP => dATP/dGTP/dCTP/dUTP (M00053)
- beta-Oxidation, acyl-CoA synthesis (M00086)
- C1-unit interconversion, prokaryotes (M00140)
- Cytochrome bd ubiquinol oxidase (M00153)
- NADH:quinone oxidoreductase, prokaryotes (M00144)
- Succinate dehydrogenase, prokaryotes (M00149)
- Citrate cycle, first carbon oxidation, oxaloacetate => 2-oxoglutarate (M00010)
- Citrate cycle, second carbon oxidation, 2-oxoglutarate => oxaloacetate (M00011)
- Glycolysis, core module involving three-carbon compounds (M00002)
- Gluconeogenesis, oxaloacetate => fructose-6P (M00003)
- PRPP biosynthesis, ribose-5P => PRPP (M00005)
- Glutathione biosynthesis, glutamate => glutathione (M00118)
- Pentose phosphate pathway, non-oxidative phase, fructose-6P => ribose-5P (M00007)
- Entner-Doudoroff pathway, glucose-6P => glyceraldehyde-3P + pyruvate (M00008)
- Citrate cycle (TCA cycle, Krebs cycle) (M00009)
- Proline biosynthesis, glutamate => proline (M00015)
- Lysine biosynthesis, succinyl-DAP pathway, aspartate => lysine (M00016)
- Coenzyme A biosynthesis, pantothenate => CoA (M00120)
- Ethylmalonyl pathway (M00373)
- C5 isoprenoid biosynthesis, non-mevalonate pathway (M00096)
- Lycopene biosynthesis, geranylgeranyl-PP => lycopene (M00097)
- Propanoyl-CoA metabolism, propanoyl-CoA => succinyl-CoA (M00741)
- Cytochrome bc1 complex respiratory unit (M00151)
- Cytochrome c oxidase, prokaryotes (M00155)
- UDP-Glc biosynthesis, Glc => UDP-Glc (M00549)
- Betaine biosynthesis, choline => betaine (M00555)
- Glycine cleavage system (M00621)
- Galactose degradation, Leloir pathway, galactose => alpha-D-glucose-1P (M00632)
- UDP-Gal biosynthesis, Gal => UDP-Gal (M00554)
- Benzoate degradation, benzoate => catechol / methylbenzoate => methylcatechol (M00551)
- Sulfur oxidation, SOX system, thiosulfate => sulfate (M00595)
- Isoleucine biosynthesis, threonine => 2-oxobutanoate => isoleucine (M00570)
- F-type ATPase, prokaryotes and chloroplasts (M00157)
- Leucine biosynthesis, 2-oxoisovalerate => 2-oxoisocaproate (M00432)
- Fatty acid biosynthesis, initiation (M00082)
- Fatty acid biosynthesis, elongation (M00083)
- Pyruvate oxidation, pyruvate => acetyl-CoA (M00307)
- Phthalate degradation, phthalate => protocatechuate (M00623)
- beta-Oxidation (M00087)
- Phosphatidylethanolamine (PE) biosynthesis, PA => PS => PE (M00093)
- CAM (Crassulacean acid metabolism), light (M00169)
- Arginine biosynthesis, ornithine => arginine (M00844)
- dTDP-L-Rha biosynthesis, Glc-1P => dTDP-L-Rha (M00793)
- Glycogen biosynthesis, glucose-1P => glycogen/starch (M00854)
- Lipoic acid biosynthesis, plants and bacteria, octanoyl-ACP => dihydrolipoyl-E2/H (M00881)
- Molybdenum cofactor biosynthesis, GTP => molybdenum cofactor (M00880)
- Pyrimidine deoxyribonucleotide biosynthesis, UDP => dTTP (M00938)
- Proline degradation, proline => glutamate (M00970)
- Guanine ribonucleotide degradation, GMP => Urate (M00959)
- UDP-GlcNAc biosynthesis, prokaryotes, Fru-6P => UDP-GlcNAc (M00909)
- Adenine ribonucleotide degradation, AMP => Urate (M00958)
- Thiamine salvage pathway, HMP/HET => TMP (M00899)
- UDP-MurNAc biosynthesis, Fru-6P => UDP-MurNAc (M00995)
- Spirilloxanthin biosynthesis, bacteria, lycopene => spirilloxanthin (M01039)
- UDP-GlcA/GalA biosynthesis, UDP-Glc => UDP-GlcA => UDP-GalA (M00999)
- Sulfoquinovose degradation, sulfoquinovose => glucose (M01051)
- GDP-Man biosynthesis, Fru-6P => GDP-Man (M01000)

Related pathways:
- Glycolysis / Gluconeogenesis; Citrate cycle (TCA cycle); Pentose phosphate pathway; Pentose and glucuronate interconversions; Fructose and mannose metabolism; Galactose metabolism; Ascorbate and aldarate metabolism; Fatty acid biosynthesis; Fatty acid degradation; Secondary bile acid biosynthesis; Ubiquinone and other terpenoid-quinone biosynthesis; Oxidative phosphorylation; Arginine biosynthesis; Purine metabolism; Pyrimidine metabolism; Alanine, aspartate and glutamate metabolism; Glycine, serine and threonine metabolism; Monobactam biosynthesis; Cysteine and methionine metabolism; Valine, leucine and isoleucine degradation; Valine, leucine and isoleucine biosynthesis; Lysine biosynthesis; Lysine degradation; Arginine and proline metabolism; Carbapenem biosynthesis; Histidine metabolism; Tyrosine metabolism; Phenylalanine metabolism; Chlorocyclohexane and chlorobenzene degradation; Benzoate degradation; Fluorobenzoate degradation; Tryptophan metabolism; Phenylalanine, tyrosine and tryptophan biosynthesis; Novobiocin biosynthesis; Phenazine biosynthesis; beta-Alanine metabolism; Taurine and hypotaurine metabolism; Phosphonate and phosphinate metabolism; Selenocompound metabolism; Cyanoamino acid metabolism; D-Amino acid metabolism; Glutathione metabolism; Starch and sucrose metabolism; Amino sugar and nucleotide sugar metabolism; Streptomycin biosynthesis; Polyketide sugar unit biosynthesis; Acarbose and validamycin biosynthesis; Lipopolysaccharide biosynthesis; O-Antigen nucleotide sugar biosynthesis; O-Antigen repeat unit biosynthesis; Exopolysaccharide biosynthesis; Peptidoglycan biosynthesis; Teichoic acid biosynthesis; Glycerolipid metabolism; Inositol phosphate metabolism; Glycerophospholipid metabolism; Sphingolipid metabolism; Pyruvate metabolism; Xylene degradation; Toluene degradation; Polycyclic aromatic hydrocarbon degradation; Chloroalkane and chloroalkene degradation; Naphthalene degradation; Aminobenzoate degradation; Glyoxylate and dicarboxylate metabolism; Propanoate metabolism; Styrene degradation; Butanoate metabolism; C5-Branched dibasic acid metabolism; One carbon pool by folate; Methane metabolism; Thiamine metabolism; Riboflavin metabolism; Vitamin B6 metabolism; Nicotinate and nicotinamide metabolism; Pantothenate and CoA biosynthesis; Biotin metabolism; Lipoic acid metabolism; Folate biosynthesis; Porphyrin metabolism; Terpenoid backbone biosynthesis; Carotenoid biosynthesis; Pinene, camphor and geraniol degradation; Nitrogen metabolism; Sulfur metabolism; Caprolactam degradation; Degradation of flavonoids; Biosynthesis of various plant secondary metabolites
